One subsystem of Lactobacillus kunkeei DSM 12361 = ATCC 700308 (Tjmoutinho/Lactobacillus), a genome-scale metabolic model of Apilactobacillus kunkeei DSM 12361 = ATCC 700308: 3 reactions and 3 genes.
The model file names no subsystems; reactions are grouped by the subsystem or pathway that their identifiers have in BiGG, VMH, KEGG or MetaCyc, so a group may be only a fragment of its pathway.

1. glutamate racemase, EC 5.1.1.3
   L-Glutamate <=> D-Glutamate  (cytosol)
   Genes: 1423768_._3_._peg_._533 or 1423768_._3_._peg_._1075

2. UDP-N-acetylmuramoyl-L-alanine:D-glutamate ligase(ADP-forming), EC 6.3.2.9
   ATP + D-Glutamate + UDP-N-acetylmuramoyl-L-alanine => ADP + Phosphate + H+ + UDP-N-acetylmuramoyl-L-alanyl-D-glutamate  (cytosol)
   Genes: 1423768_._3_._peg_._877

3. UDP-N-acetylmuramate:L-alanine ligase (ADP-forming), EC 6.3.2.8
   ATP + L-Alanine + UDP-MurNAc => ADP + Phosphate + H+ + UDP-N-acetylmuramoyl-L-alanine  (cytosol)

Subsystem: D-Glutamine and D-glutamate metabolism